A KEGG organism pathway
Organism: Rhodoferax sp. AJA081-3 (Prokaryotes > Bacteria > Betaproteobacteria > Rhodoferax)
Derived from the reference map by orthology, which does not show that the pathway is active here.

## Reaction sequence 1
1. Acetyl-CoA + Oxaloacetate <=> Citrate. Citrate + CoA <=> Acetyl-CoA + H2O + Oxaloacetate (R00351, EC 2.3.3.1). Catalysed by citrate synthase: gltA (HZ993_08010).
2. Citrate <=> Isocitrate. Citrate <=> cis-Aconitate + H2O (R01325, EC 4.2.1.3). Catalysed by aconitate hydratase: HZ993_20130; aconitate hydratase 2 / 2-methylisocitrate dehydratase: acnB (HZ993_07960). Then: Isocitrate <=> cis-Aconitate + H2O (R01900, EC 4.2.1.3). Catalysed by aconitate hydratase: HZ993_20130; aconitate hydratase 2 / 2-methylisocitrate dehydratase: acnB. Alternatively: Citrate <=> Isocitrate (R01324, EC 4.2.1.3). Catalysed by aconitate hydratase: HZ993_20130; aconitate hydratase 2 / 2-methylisocitrate dehydratase: acnB.
3. Isocitrate => 2-Oxoglutarate. Isocitrate + NADP+ <=> Oxalosuccinate + NADPH + H+ (R01899, EC 1.1.1.42). Catalysed by isocitrate dehydrogenase: icd (HZ993_05670), HZ993_17670. Then: Oxalosuccinate <=> 2-Oxoglutarate + CO2 (R00268, EC 1.1.1.42). Catalysed by isocitrate dehydrogenase: icd, HZ993_17670. Alternatively: Isocitrate + NADP+ <=> 2-Oxoglutarate + CO2 + NADPH + H+ (R00267, EC 1.1.1.42). Catalysed by isocitrate dehydrogenase: icd, HZ993_17670.
4. 2-Oxoglutarate + Enzyme N6-(lipoyl)lysine => [Dihydrolipoyllysine-residue succinyltransferase] S-succinyldihydrolipoyllysine. 2-Oxoglutarate + Thiamin diphosphate <=> 3-Carboxy-1-hydroxypropyl-ThPP + CO2 (R00621, EC 1.2.4.2). Catalysed by 2-oxoglutarate dehydrogenase E1 component: HZ993_01865. Then: 3-Carboxy-1-hydroxypropyl-ThPP + Enzyme N6-(lipoyl)lysine <=> [Dihydrolipoyllysine-residue succinyltransferase] S-succinyldihydrolipoyllysine + Thiamin diphosphate (R03316, EC 1.2.4.2). Catalysed by 2-oxoglutarate dehydrogenase E1 component: HZ993_01865. Alternatively: 2-Oxoglutarate + Enzyme N6-(lipoyl)lysine <=> [Dihydrolipoyllysine-residue succinyltransferase] S-succinyldihydrolipoyllysine + CO2 (R01700, EC 1.2.4.2). Catalysed by 2-oxoglutarate dehydrogenase E1 component: HZ993_01865.
5. [Dihydrolipoyllysine-residue succinyltransferase] S-succinyldihydrolipoyllysine <=> Succinyl-CoA + Enzyme N6-(dihydrolipoyl)lysine. Succinyl-CoA + Enzyme N6-(dihydrolipoyl)lysine <=> CoA + [Dihydrolipoyllysine-residue succinyltransferase] S-succinyldihydrolipoyllysine (R02570, EC 2.3.1.61). Catalysed by 2-oxoglutarate dehydrogenase E2 component (dihydrolipoamide succinyltransferase): odhB (HZ993_01870).
6. Enzyme N6-(dihydrolipoyl)lysine <=> Enzyme N6-(lipoyl)lysine. Enzyme N6-(dihydrolipoyl)lysine + NAD+ <=> Enzyme N6-(lipoyl)lysine + NADH + H+ (R07618, EC 1.8.1.4). Catalysed by dihydrolipoyl dehydrogenase: lpdA (HZ993_00900), lpdA (HZ993_01875), lpdA (HZ993_12505), HZ993_21780.
7. Succinyl-CoA <=> Succinate. ATP + Succinate + CoA <=> ADP + Orthophosphate + Succinyl-CoA (R00405, EC 6.2.1.5). Catalysed by succinyl-CoA synthetase alpha subunit: sucD (HZ993_15650); succinyl-CoA synthetase beta subunit: sucC (HZ993_15645).
8. Succinate <=> Fumarate. Quinone + Succinate <=> Hydroquinone + Fumarate (R02164, EC 1.3.5.1). Catalysed by succinate dehydrogenase flavoprotein subunit: HZ993_07995; succinate dehydrogenase iron-sulfur subunit: HZ993_08000; succinate dehydrogenase cytochrome b subunit: sdhC (HZ993_07985); succinate dehydrogenase membrane anchor subunit: sdhD (HZ993_07990).
9. Fumarate <=> (S)-Malate. (S)-Malate <=> Fumarate + H2O (R01082, EC 4.2.1.2). Catalysed by fumarate hydratase, class I: HZ993_04990; fumarate hydratase, class II: fumC (HZ993_07755).
10. (S)-Malate <=> Oxaloacetate. (S)-Malate + NAD+ <=> Oxaloacetate + NADH + H+ (R00342, EC 1.1.1.37). Catalysed by malate dehydrogenase: HZ993_07975.

## Reaction sequence 2
1. Pyruvate + Thiamin diphosphate => 2-(alpha-Hydroxyethyl)thiamine diphosphate. Pyruvate + Thiamin diphosphate <=> 2-(alpha-Hydroxyethyl)thiamine diphosphate + CO2 (R00014, EC 1.2.4.1). Catalysed by pyruvate dehydrogenase E1 component: aceE (HZ993_00890), mdeB (HZ993_05935).
2. 2-(alpha-Hydroxyethyl)thiamine diphosphate + Enzyme N6-(lipoyl)lysine <=> [Dihydrolipoyllysine-residue acetyltransferase] S-acetyldihydrolipoyllysine + Thiamin diphosphate (R03270, EC 1.2.4.1). Catalysed by pyruvate dehydrogenase E1 component: aceE, mdeB.
3. [Dihydrolipoyllysine-residue acetyltransferase] S-acetyldihydrolipoyllysine <=> Acetyl-CoA + Enzyme N6-(dihydrolipoyl)lysine. Acetyl-CoA + Enzyme N6-(dihydrolipoyl)lysine <=> CoA + [Dihydrolipoyllysine-residue acetyltransferase] S-acetyldihydrolipoyllysine (R02569, EC 2.3.1.12). Catalysed by pyruvate dehydrogenase E2 component (dihydrolipoyllysine-residue acetyltransferase): aceF (HZ993_00895).
- Alternative to steps 1-3: Pyruvate => Acetyl-CoA. Pyruvate + CoA + NAD+ <=> Acetyl-CoA + CO2 + NADH + H+ (R00209, EC 1.2.1.104). Catalysed by pyruvate dehydrogenase E1 component: aceE, mdeB; dihydrolipoyl dehydrogenase: lpdA, HZ993_21780; pyruvate dehydrogenase E2 component (dihydrolipoyllysine-residue acetyltransferase): aceF.
4. Enzyme N6-(dihydrolipoyl)lysine <=> Enzyme N6-(lipoyl)lysine. Reaction R07618 (lpdA, HZ993_21780), as in step 6 of reaction sequence 1.

## Further reactions
- Oxaloacetate => Phosphoenolpyruvate. GTP + Oxaloacetate <=> GDP + Phosphoenolpyruvate + CO2 (R00431, EC 4.1.1.32). Catalysed by phosphoenolpyruvate carboxykinase (GTP): HZ993_14170.
- Oxaloacetate => Phosphoenolpyruvate. ITP + Oxaloacetate <=> IDP + Phosphoenolpyruvate + CO2 (R00726, EC 4.1.1.32). Catalysed by phosphoenolpyruvate carboxykinase (GTP): HZ993_14170.

## Compounds on the reference map, across all species
Pyruvate; Acetyl-CoA; 2-Oxoglutarate; Oxaloacetate; Succinate; Thiamin diphosphate; Phosphoenolpyruvate; Succinyl-CoA; Fumarate; (S)-Malate; Citrate; Isocitrate; cis-Aconitate; 2-(alpha-Hydroxyethyl)thiamine diphosphate; Oxalosuccinate; 3-Carboxy-1-hydroxypropyl-ThPP; Enzyme N6-(lipoyl)lysine; Enzyme N6-(dihydrolipoyl)lysine; [Dihydrolipoyllysine-residue succinyltransferase] S-succinyldihydrolipoyllysine; [Dihydrolipoyllysine-residue acetyltransferase] S-acetyldihydrolipoyllysine

This pathway is Citrate cycle (TCA cycle) - Rhodoferax sp. AJA081-3.
KEGG pathway rhoa00020
Class: Metabolism > Carbohydrate metabolism

The citrate cycle (TCA cycle, Krebs cycle) is an important aerobic pathway for the final steps of the oxidation of carbohydrates and fatty acids. The cycle starts with acetyl-CoA, the activated form of acetate, derived from glycolysis and pyruvate oxidation for carbohydrates and from beta oxidation of fatty acids. The two-carbon acetyl group in acetyl-CoA is transferred to the four-carbon compound of oxaloacetate to form the six-carbon compound of citrate. In a series of reactions two carbons in citrate are oxidized to CO2 and the reaction pathway supplies NADH for use in the oxidative phosphorylation and other metabolic processes. The pathway also supplies important precursor metabolites including 2-oxoglutarate. At the end of the cycle the remaining four-carbon part is transformed back to oxaloacetate. According to the genome sequence data, many organisms seem to lack genes for the full cycle, but contain genes for specific segments.

## Modules complete in this genome
- Citrate cycle, first carbon oxidation, oxaloacetate => 2-oxoglutarate (M00010)
- Citrate cycle, second carbon oxidation, 2-oxoglutarate => oxaloacetate (M00011)
- Gluconeogenesis, oxaloacetate => fructose-6P (M00003)
- Citrate cycle (TCA cycle, Krebs cycle) (M00009)
- Pyruvate oxidation, pyruvate => acetyl-CoA (M00307)

## Related pathways
- Glycolysis / Gluconeogenesis; Fatty acid biosynthesis; Fatty acid degradation; Oxidative phosphorylation; Arginine biosynthesis; Alanine, aspartate and glutamate metabolism; Valine, leucine and isoleucine degradation; Tyrosine metabolism; D-Amino acid metabolism; Glyoxylate and dicarboxylate metabolism
